One subsystem of Model Exported from COBRA Toolbox (emilpaulitz/PCM), a genome-scale metabolic model of an organism or community that the file does not name: 19 reactions and 7 genes.

- S-Adenosyl-L-methionine + Phosphatidylethanolamine => H+ + S-Adenosyl-L-homocysteine + Phosphatidyl-N-methylethanolamine in the chloroplast. phosphatidylethanolamine N-methyltransferase (EC 2.1.1.17), no gene assigned. KEGG R02056. GAP FILL; No references. Prdicted by pathway Tools. Neighboring reactions indicate likeliness of this reaction to be present in Nannochloropsis gaditana. No evidence from Literrature
- Geranylgeranyl diphosphate + sn-Glycerol 1-phosphate => Diphosphate + 3-(O-Geranylgeranyl)-sn-glycerol 1-phosphate in the chloroplast. phosphoglycerol geranylgeranyltransferase (EC 2.5.1.41), encoded by COBRAProtein97 [Naga_100011g94]. KEGG R04158.
- H+ + Reduced nicotinamide adenine dinucleotide + Dihydroxyacetone phosphate => NAD+ + sn-Glycerol 3-phosphate in the chloroplast. glycerol-3-phosphate dehydrogenase [nad(p)+] (EC 1.1.1.94), encoded by COBRAProtein534 [Naga_101365g1].
- CDP-diacylglycerol (n-c16:0) + sn-Glycerol 3-phosphate => H+ + Phosphatidylglycerophosphate (c16:0) + Cytidine-5'-monophosphate in the chloroplast. Phosphatidylglycerol synthase (n-C16 0) (EC 2.7.8.5), encoded by COBRAProtein522 [Naga_101156g2] or COBRAProtein283 [Naga_100081g13] or COBRAProtein548 [Naga_101812g1] or COBRAProtein325 [Naga_100114g5]. KEGG R01801.
- H2O + Phosphatidylglycerophosphate (c16:0) => Orthophosphate + Phosphatidylglycerol (c16:0) in the chloroplast. phosphatidylglycerol phosphate phosphatase (n-C16 0) (EC 3.1.3.27), encoded by COBRAProtein196 [Naga_100038g4]. GAP FILL; No references. Neighboring reactions and Subcellular localization prediction methods and indicate that the reaction most likely takes place in the chloroplast or mitochondria or both. Gene matches with Phaeodactylum tricornutum. Genes from Phaeodactylum tricornutum.
- CDP-diacylglycerol (n-c16:1) + sn-Glycerol 3-phosphate => H+ + Phosphatidylglycerophosphate (c16:1) + Cytidine-5'-monophosphate in the chloroplast. Phosphatidylglycerol synthase (n-C16 1) (EC 2.7.8.5), encoded by COBRAProtein522 [Naga_101156g2] or COBRAProtein283 [Naga_100081g13] or COBRAProtein548 [Naga_101812g1] or COBRAProtein325 [Naga_100114g5]. KEGG R01801.
- H2O + Phosphatidylglycerophosphate (c16:1) => Orthophosphate + Phosphatidylglycerol (c16:1) in the chloroplast. phosphatidylglycerol phosphate phosphatase (n-C16 1) (EC 3.1.3.27), encoded by COBRAProtein196 [Naga_100038g4]. GAP FILL; No references. Neighboring reactions and Subcellular localization prediction methods and indicate that the reaction most likely takes place in the chloroplast or mitochondria or both. Gene matches with Phaeodactylum tricornutum. Genes from Phaeodactylum tricornutum.
- CDP-diacylglycerol (n-c18:2) + sn-Glycerol 3-phosphate => H+ + Phosphatidylglycerophosphate (c18:2) + Cytidine-5'-monophosphate in the chloroplast. Phosphatidylglycerol synthase (n-C18 2) (EC 2.7.8.5), encoded by COBRAProtein522 [Naga_101156g2] or COBRAProtein283 [Naga_100081g13] or COBRAProtein548 [Naga_101812g1] or COBRAProtein325 [Naga_100114g5]. KEGG R01801.
- H2O + Phosphatidylglycerophosphate (c18:2) => Orthophosphate + Phosphatidylglycerol (c18:2) in the chloroplast. phosphatidylglycerol phosphate phosphatase (n-C18 2) (EC 3.1.3.27), encoded by COBRAProtein196 [Naga_100038g4]. GAP FILL; No references. Neighboring reactions and Subcellular localization prediction methods and indicate that the reaction most likely takes place in the chloroplast or mitochondria or both. Gene matches with Phaeodactylum tricornutum. Genes from Phaeodactylum tricornutum.
- CDP-diacylglycerol (n-c20:4) + sn-Glycerol 3-phosphate => H+ + Phosphatidylglycerophosphate (c20:4) + Cytidine-5'-monophosphate in the chloroplast. Phosphatidylglycerol synthase (n-C20 4) (EC 2.7.8.5), encoded by COBRAProtein522 [Naga_101156g2] or COBRAProtein283 [Naga_100081g13] or COBRAProtein548 [Naga_101812g1] or COBRAProtein325 [Naga_100114g5]. KEGG R01801.
- H2O + Phosphatidylglycerophosphate (c20:4) => Orthophosphate + Phosphatidylglycerol (c20:4) in the chloroplast. phosphatidylglycerol phosphate phosphatase (n-C20 4) (EC 3.1.3.27), encoded by COBRAProtein196 [Naga_100038g4]. GAP FILL; No references. Neighboring reactions and Subcellular localization prediction methods and indicate that the reaction most likely takes place in the chloroplast or mitochondria or both. Gene matches with Phaeodactylum tricornutum. Genes from Phaeodactylum tricornutum.
- CDP-diacylglycerol (n-c20:5) + sn-Glycerol 3-phosphate => H+ + Phosphatidylglycerophosphate (c20:5) + Cytidine-5'-monophosphate in the chloroplast. Phosphatidylglycerol synthase (n-C20 5) (EC 2.7.8.5), encoded by COBRAProtein522 [Naga_101156g2] or COBRAProtein283 [Naga_100081g13] or COBRAProtein548 [Naga_101812g1] or COBRAProtein325 [Naga_100114g5]. KEGG R01801.
- H2O + Phosphatidylglycerophosphate (c20:5) => Orthophosphate + Phosphatidylglycerol (c20:5) in the chloroplast. phosphatidylglycerol phosphate phosphatase (n-C20 5) (EC 3.1.3.27), encoded by COBRAProtein196 [Naga_100038g4]. GAP FILL; No references. Neighboring reactions and Subcellular localization prediction methods and indicate that the reaction most likely takes place in the chloroplast or mitochondria or both. Gene matches with Phaeodactylum tricornutum. Genes from Phaeodactylum tricornutum.
- sn-Glycerol 3-phosphate + CDP-diacylglycerol (n-c14:0) => H+ + Cytidine-5'-monophosphate + Phosphatidylglycerophosphate (c14:0) in the chloroplast. Phosphatidylglycerol synthase (n-C14 0) (EC 2.7.8.5), encoded by COBRAProtein522 [Naga_101156g2] or COBRAProtein283 [Naga_100081g13] or COBRAProtein548 [Naga_101812g1] or COBRAProtein325 [Naga_100114g5]. KEGG R01801.
- H2O + Phosphatidylglycerophosphate (c14:0) => Orthophosphate + Phosphatidylglycerol (c14:0) in the chloroplast. phosphatidylglycerol phosphate phosphatase (n-C14 0) (EC 3.1.3.27), encoded by COBRAProtein196 [Naga_100038g4]. GAP FILL; No references. Neighboring reactions and Subcellular localization prediction methods and indicate that the reaction most likely takes place in the chloroplast or mitochondria or both. Gene matches with Phaeodactylum tricornutum. Genes from Phaeodactylum tricornutum.
- sn-Glycerol 3-phosphate + CDP-diacylglycerol (n-c18:0) => H+ + Cytidine-5'-monophosphate + Phosphatidylglycerophosphate (c18:0) in the chloroplast. Phosphatidylglycerol synthase (n-C18 0) (EC 2.7.8.5), encoded by COBRAProtein522 [Naga_101156g2] or COBRAProtein283 [Naga_100081g13] or COBRAProtein548 [Naga_101812g1] or COBRAProtein325 [Naga_100114g5]. KEGG R01801.
- H2O + Phosphatidylglycerophosphate (c18:0) => Orthophosphate + Phosphatidylglycerol (c18:0) in the chloroplast. phosphatidylglycerol phosphate phosphatase (n-C18 0) (EC 3.1.3.27), encoded by COBRAProtein196 [Naga_100038g4]. GAP FILL; No references. Neighboring reactions and Subcellular localization prediction methods and indicate that the reaction most likely takes place in the chloroplast or mitochondria or both. Gene matches with Phaeodactylum tricornutum. Genes from Phaeodactylum tricornutum.
- sn-Glycerol 3-phosphate + CDP-diacylglycerol (n-c18:1) => H+ + Cytidine-5'-monophosphate + Phosphatidylglycerophosphate (c18:1) in the chloroplast. Phosphatidylglycerol synthase (n-C18 1) (EC 2.7.8.5), encoded by COBRAProtein522 [Naga_101156g2] or COBRAProtein283 [Naga_100081g13] or COBRAProtein548 [Naga_101812g1] or COBRAProtein325 [Naga_100114g5]. KEGG R01801.
- H2O + Phosphatidylglycerophosphate (c18:1) => Orthophosphate + Phosphatidylglycerol (c18:1) in the chloroplast. phosphatidylglycerol phosphate phosphatase (n-C18 1) (EC 3.1.3.27), encoded by COBRAProtein196 [Naga_100038g4]. GAP FILL; No references. Neighboring reactions and Subcellular localization prediction methods and indicate that the reaction most likely takes place in the chloroplast or mitochondria or both. Gene matches with Phaeodactylum tricornutum. Genes from Phaeodactylum tricornutum.

Subsystem: Lipid metabolism: Glycerophospholipid metabolism